Path2Models BMID000000140578: Streptomycin biosynthesis
Organism: Mycobacterium sp. (strain Spyr1)
9 reactions and 16 genes.
The model assigns no subsystems; reactions are grouped by the KEGG pathway of their KEGG reaction, so a group may be only a fragment of its pathway. Arrows are two-way because the pipeline did not curate directions.

1. ATP:D-glucose 6-phosphotransferase, EC 2.7.1.1, 2.7.1.2
   H(+) + beta-D-glucose 6-phosphate(2-) + ADP <-> ATP + D-glucopyranose  (intracellular)
   Genes: Mspyr1_45190

2. 1D-myo-inositol-3-phosphate lyase (isomerizing), EC 5.5.1.4
   beta-D-glucose 6-phosphate(2-) <-> 1D-myo-inositol 3-phosphate(2-)  (intracellular)
   Genes: Mspyr1_53070

3. 1D-myo-Inositol 3-phosphate phosphohydrolase, EC 3.1.3.25
   H2O + 1D-myo-inositol 3-phosphate(2-) <-> myo-inositol + phosphate  (intracellular)
   Genes: Mspyr1_29510 or Mspyr1_32820

4. myo-Inositol:NAD+ 2-oxidoreductase, EC 1.1.1.18
   H(+) + NADH(2-) + 2,4,6/3,5-pentahydroxycyclohexanone <-> myo-inositol + NAD(+)  (intracellular)
   Genes: Mspyr1_20330 or Mspyr1_20480

5. dTDP-6-deoxy-L-talose:NADP+ 4-oxidoreductase, EC 1.1.1.133, 1.1.1.134
   H(+) + dTDP-4-dehydro-6-deoxy-L-mannose(2-) + NADPH <-> NADP(+) + dTDP-6-deoxy-beta-L-mannose  (intracellular)
   Genes: Mspyr1_26250 or Mspyr1_40700 or Mspyr1_40920

6. dTDP-4-dehydro-6-deoxy-D-glucose 3,5-epimerase, EC 5.1.3.13
   dTDP-4-dehydro-6-deoxy-L-mannose(2-) <-> dTDP-4-dehydro-6-deoxy-alpha-D-glucose  (intracellular)
   Genes: Mspyr1_26250 or Mspyr1_40920

7. dTDPglucose 4,6-hydro-lyase, EC 4.2.1.46
   H2O + dTDP-4-dehydro-6-deoxy-alpha-D-glucose <-> dTDP-alpha-D-glucose  (intracellular)
   Genes: Mspyr1_26240 or Mspyr1_40910 or Mspyr1_44250

8. dTTP:alpha-D-glucose-1-phosphate thymidylyltransferase, EC 2.7.7.24, 2.7.7.33
   H(+) + diphosphate(3-) + dTDP-alpha-D-glucose <-> H(+) + dTTP(3-) + alpha-D-glucose 1-phosphate(2-)  (intracellular)
   Genes: Mspyr1_04900 or Mspyr1_26230 or Mspyr1_40900

9. alpha-D-Glucose 1-phosphate 1,6-phosphomutase, EC 5.4.2.2, 5.4.2.5
   beta-D-glucose 6-phosphate(2-) <-> alpha-D-glucose 1-phosphate(2-)  (intracellular)
   Genes: Mspyr1_38020

Genes: Mspyr1_45190, Mspyr1_29510, Mspyr1_32820, Mspyr1_53070, Mspyr1_26250, Mspyr1_40700, Mspyr1_40920, Mspyr1_26240, Mspyr1_40910, Mspyr1_44250, Mspyr1_04900, Mspyr1_26230, Mspyr1_40900, Mspyr1_38020, Mspyr1_20330, Mspyr1_20480